Streptomycin biosynthesis in an organism or community that the file does not name
Subsystem of MEint1953_SEED_model (celawson87/reverseEcology), a genome-scale metabolic model of an organism or community that the file does not name. It holds 6 reactions and 7 genes.
The model file names no subsystems; reactions are grouped by the subsystem or pathway that their identifiers have in BiGG, VMH, KEGG or MetaCyc, so a group may be only a fragment of its pathway.

- TTP + Glucose-1-phosphate ⇌ dTDPglucose + PPi in the cytosol_0. dTTP:alpha-D-glucose-1-phosphate thymidylyltransferase (EC 2.7.7.33), encoded by MEint1953_CDS_1573.
- dTDPglucose → dTDP-4-oxo-6-deoxy-D-glucose + H2O in the cytosol_0. dTDPglucose 4,6-hydro-lyase (EC 4.2.1.46), encoded by MEint1953_CDS_1570.
- dTDP-4-oxo-6-deoxy-D-glucose ⇌ dTDP-4-oxo-L-rhamnose in the cytosol_0. dTDP-4-dehydro-6-deoxy-D-glucose 3,5-epimerase (EC 5.1.3.13), encoded by MEint1953_CDS_1571.
- NADP + dTDP-rhamnose ⇌ dTDP-4-oxo-L-rhamnose + H+ + NADPH in the cytosol_0. dTDP-6-deoxy-L-mannose:NADP+ 4-oxidoreductase (EC 1.1.1.133), encoded by MEint1953_CDS_1569.
- Inositol 3-phosphate + H2O → L-Inositol + H+ + Phosphate in the cytosol_0. 1D-myo-Inositol 3-phosphate phosphahydrolase (EC 3.1.3.25), encoded by MEint1953_CDS_1002 or MEint1953_CDS_1583.
- D-Glucose + ATP ⇌ D-glucose-6-phosphate + ADP in the cytosol_0. ATP:D-glucose 6-phosphotransferase (EC 2.7.1.1), encoded by MEint1953_CDS_760.